pyruvate fermentation to (R)-acetoin I in an organism or community that the file does not name
Subsystem of bin.2 (chinnyy/Gapseq_sponge_MAGs), a genome-scale metabolic model of an organism or community that the file does not name. It holds 8 reactions and 3 genes.

1. (R)-Acetoin:NAD+ oxidoreductase (rxn15373_c0), EC 1.1.1.303
   NAD + (-)-acetoin <=> H+ + NADH + DTYL  (cytosol)
   Genes: contig_16_481352_482224

2. pyruvate:pyruvate acetaldehydetransferase (decarboxylating) (rxn00003_c0), EC 2.2.1.6, 4.1.3.18
   2 Pyruvate + H+ => CO2 + ALCTT  (cytosol)
   Genes: contig_16_1102198_1103424 and contig_16_2005801_2007417

3. 2-Acetolactate pyruvate-lyase (carboxylating) (rxn02185_c0), EC 2.2.1.6, 4.1.3.18
   ALCTT + TPP <=> Pyruvate + 2-Hydroxyethyl-ThPP  (cytosol)
   Genes: contig_16_1102198_1103424 and contig_16_2005801_2007417

4. pyruvate:thiamin diphosphate acetaldehydetransferase (decarboxylating) (rxn00011_c0), EC 2.2.1.6, 4.1.3.18
   Pyruvate + H+ + TPP => CO2 + 2-Hydroxyethyl-ThPP  (cytosol)
   Genes: contig_16_1102198_1103424 and contig_16_2005801_2007417

5. (S)-2-Aceto-2-hydroxybutanoate pyruvate-lyase (carboxylating) (rxn03194_c0), EC 2.2.1.6, 4.1.3.18
   2-Hydroxyethyl-ThPP + 2-Oxobutyrate <=> TPP + 2-Aceto-2-hydroxybutanoate  (cytosol)
   Genes: contig_16_1102198_1103424 and contig_16_2005801_2007417

6. (S)-2-Acetolactate pyruvate-lyase (carboxylating) (rxn15491_c0), EC 2.2.1.6, 4.1.3.18
   TPP + (2S)-2-hydroxy-2-methyl-3-oxobutanoate <=> Pyruvate + 2-Hydroxyethyl-ThPP  (cytosol)
   Genes: contig_16_1102198_1103424 and contig_16_2005801_2007417

7. pyruvate:2-oxobutanoate acetaldehydetransferase (decarboxylating) (rxn08043_c0), EC 2.2.1.6, 4.1.3.18
   Pyruvate + H+ + 2-Oxobutyrate => CO2 + 2-Aceto-2-hydroxybutanoate  (cytosol)
   Genes: contig_16_1102198_1103424 and contig_16_2005801_2007417

8. pyruvate:pyruvate acetaldehydetransferase (decarboxylating) (rxn15021_c0), EC 2.2.1.6, 4.1.3.18
   2 Pyruvate + H+ => CO2 + (2S)-2-hydroxy-2-methyl-3-oxobutanoate  (cytosol)
   Genes: contig_16_1102198_1103424 and contig_16_2005801_2007417

Genes: contig_16_1102198_1103424, contig_16_2005801_2007417, contig_16_481352_482224